BiGGr 562_10888: Reactions with no subsystem (part 4 of 4)
Organism: Escherichia coli (genome 562.10888)
578 reactions and 248 genes.

442. Phospholipase A1 (phosphatidylglycerol, n-C18:1) (periplasm)
   H2O + Phosphatidylglycerol (dioctadec-11-enoyl, n-C18:1) → 2-Acyl-sn-glycero-3-phosphoglycerol (n-C18:1) + hydron + oleate  (periplasm)
   Genes: OOACHKCM_03810

443. Phospholipase A2 (phosphatidylglycerol, n-C18:1) (periplasm)
   H2O + Phosphatidylglycerol (dioctadec-11-enoyl, n-C18:1) → 1-Acyl-sn-glycero-3-phosphoglycerol (n-C18:1) + hydron + oleate  (periplasm)
   Genes: OOACHKCM_03810

444. Lysophospholipase L1 (2-acylglycerophosphoglycerol, n-C18:1) (periplasm)
   1-Acyl-sn-glycero-3-phosphoglycerol (n-C18:1) + H2O → sn-glycero-3-phosphoglycerol(1-) + hydron + oleate  (periplasm)
   Genes: OOACHKCM_00316

445. Cardiolipin synthase (periplasmic, n-C12:0)
   2 Phosphatidylglycerol (didodecanoyl, n-C12:0) ⇌ Cardiolipin (tetradodecanoyl, n-C12:0) + glycerol  (periplasm)
   Genes: OOACHKCM_00582 or OOACHKCM_01114

446. Cardiolipin hydrolase (periplasm, n-C12:0)
   Cardiolipin (tetradodecanoyl, n-C12:0) + H2O → hydron + 1,2-didodecanoyl-sn-glycerol 3-phosphate + Phosphatidylglycerol (didodecanoyl, n-C12:0)  (periplasm)

447. Phosphatidate phosphatase (periplasmic, n-C12:0)
   H2O + 1,2-didodecanoyl-sn-glycerol 3-phosphate → 1,2-dilauroyl-sn-glycerol + phosphate  (periplasm)
   Genes: OOACHKCM_01143

448. Phospholipase A2 (phosphatidate, n-C12:0) (periplasm)
   H2O + 1,2-didodecanoyl-sn-glycerol 3-phosphate → 1-lauroyl-sn-glycerol 3-phosphate(2-) + dodecanoate + hydron  (periplasm)
   Genes: OOACHKCM_03810

449. Phospholipase A1 (phosphatidate, n-C12:0) (periplasm)
   H2O + 1,2-didodecanoyl-sn-glycerol 3-phosphate → 2-dodecanoyl-sn-glycerol 3-phosphate + dodecanoate  (periplasm)
   Genes: OOACHKCM_03810

450. Phospholipase A1 (phosphatidylglycerol, n-C12:0) (periplasm)
   H2O + Phosphatidylglycerol (didodecanoyl, n-C12:0) → 2-Acyl-sn-glycero-3-phosphoglycerol (n-C12:0) + dodecanoate + hydron  (periplasm)
   Genes: OOACHKCM_03810

451. Phospholipase A2 (phosphatidylglycerol, n-C12:0) (periplasm)
   H2O + Phosphatidylglycerol (didodecanoyl, n-C12:0) → 1-Acyl-sn-glycero-3-phosphoglycerol (n-C12:0) + dodecanoate + hydron  (periplasm)
   Genes: OOACHKCM_03810

452. Lysophospholipase L1 (2-acylglycerophosphoglycerol, n-C12:0) (periplasm)
   1-Acyl-sn-glycero-3-phosphoglycerol (n-C12:0) + H2O → dodecanoate + sn-glycero-3-phosphoglycerol(1-) + hydron  (periplasm)
   Genes: OOACHKCM_00316

453. Cardiolipin synthase (periplasmic, n-C16:0)
   2 Phosphatidylglycerol (dihexadecanoyl, n-C16:0) ⇌ Cardiolipin (tetrahexadecanoyl, n-C16:0) + glycerol  (periplasm)
   Genes: OOACHKCM_00582 or OOACHKCM_01114

454. Cardiolipin hydrolase (periplasm, n-C16:0)
   Cardiolipin (tetrahexadecanoyl, n-C16:0) + H2O → hydron + 1,2-dihexadecanoyl-sn-glycerol-3-phosphate(2-) + Phosphatidylglycerol (dihexadecanoyl, n-C16:0)  (periplasm)

455. Apolipoprotein N-acyltransferase (phosphatidylglycerol, periplasm)
   Applipoprotein + Phosphatidylglycerol (dihexadecanoyl, n-C16:0) → 2-Acyl-sn-glycero-3-phosphoglycerol (n-C16:0) + Lipoprotein  (periplasm)
   Genes: OOACHKCM_01528 and OOACHKCM_00455

456. Phospholipase A2 (phosphatidylglycerol, n-C16:0) (periplasm)
   H2O + Phosphatidylglycerol (dihexadecanoyl, n-C16:0) → 1-hexadecanoyl-sn-glycero-3-phospho-(1'-sn-glycerol)(1-) + hydron + hexadecanoate  (periplasm)
   Genes: OOACHKCM_03810

457. Phospholipase A1 (phosphatidylglycerol, n-C16:0) (periplasm)
   H2O + Phosphatidylglycerol (dihexadecanoyl, n-C16:0) → 2-Acyl-sn-glycero-3-phosphoglycerol (n-C16:0) + hydron + hexadecanoate  (periplasm)
   Genes: OOACHKCM_03810

458. Phospholipase A1 (phosphatidate, n-C16:0) (periplasm)
   H2O + 1,2-dihexadecanoyl-sn-glycerol-3-phosphate(2-) → 2-hexadecanoyl-sn-glycerol 3-phosphate + hexadecanoate  (periplasm)
   Genes: OOACHKCM_03810

459. Cardiolipin synthase (periplasmic, n-C16:1)
   2 Phosphatidylglycerol (dihexadec-9-enoyl, n-C16:1) ⇌ Cardiolipin (tetrahexadec-9-enoyl, n-C16:1) + glycerol  (periplasm)
   Genes: OOACHKCM_01114 or OOACHKCM_00582

460. Cardiolipin hydrolase (periplasm, n-C16:1)
   Cardiolipin (tetrahexadec-9-enoyl, n-C16:1) + H2O → hydron + 1,2-dihexadec-9-enoyl-sn-glycerol 3-phosphate + Phosphatidylglycerol (dihexadec-9-enoyl, n-C16:1)  (periplasm)

461. Phosphatidate phosphatase (periplasmic, n-C16:1)
   H2O + 1,2-dihexadec-9-enoyl-sn-glycerol 3-phosphate → 1,2-di-palmitoleoyl-2-sn-glycerol + phosphate  (periplasm)
   Genes: OOACHKCM_01143

462. Phospholipase A2 (phosphatidate, n-C16:1) (periplasm)
   H2O + 1,2-dihexadec-9-enoyl-sn-glycerol 3-phosphate → 1-hexadec-9-enoyl-sn-glycerol 3-phosphate + hydron + palmitoleate  (periplasm)
   Genes: OOACHKCM_03810

463. Lysophospholipase L1 (2-acylglycerophosphotidate, n-C16:1) (periplasm)
   1-hexadec-9-enoyl-sn-glycerol 3-phosphate + H2O → sn-glycerol 3-phosphate(2-) + hydron + palmitoleate  (periplasm)
   Genes: OOACHKCM_00316

464. Phospholipase A1 (phosphatidate, n-C16:1) (periplasm)
   H2O + 1,2-dihexadec-9-enoyl-sn-glycerol 3-phosphate → 2-hexadec-9-enoyl-sn-glycerol 3-phosphate + palmitoleate  (periplasm)
   Genes: OOACHKCM_03810

465. Phospholipase A1 (phosphatidylglycerol, n-C16:1) (periplasm)
   H2O + Phosphatidylglycerol (dihexadec-9-enoyl, n-C16:1) → 2-Acyl-sn-glycero-3-phosphoglycerol (n-C16:1) + hydron + palmitoleate  (periplasm)
   Genes: OOACHKCM_03810

466. Phospholipase A2 (phosphatidylglycerol, n-C16:1) (periplasm)
   H2O + Phosphatidylglycerol (dihexadec-9-enoyl, n-C16:1) → 1-Acyl-sn-glycero-3-phosphoglycerol (n-C16:1) + hydron + palmitoleate  (periplasm)
   Genes: OOACHKCM_03810

467. Lysophospholipase L1 (2-acylglycerophosphoglycerol, n-C16:1) (periplasm)
   1-Acyl-sn-glycero-3-phosphoglycerol (n-C16:1) + H2O → sn-glycero-3-phosphoglycerol(1-) + hydron + palmitoleate  (periplasm)
   Genes: OOACHKCM_00316

468. Cardiolipin synthase (periplasmic, n-C14:1)
   2 Phosphatidylglycerol (ditetradec-7-enoyl, n-C14:1) ⇌ Cardiolipin (tetratetradec-7-enoyl, n-C14:1) + glycerol  (periplasm)
   Genes: OOACHKCM_01114 or OOACHKCM_00582

469. Cardiolipin hydrolase (periplasm, n-C14:1)
   Cardiolipin (tetratetradec-7-enoyl, n-C14:1) + H2O → hydron + 1,2-ditetradec-7-enoyl-sn-glycerol 3-phosphate + Phosphatidylglycerol (ditetradec-7-enoyl, n-C14:1)  (periplasm)

470. Phosphatidate phosphatase (periplasmic, n-C14:1)
   H2O + 1,2-ditetradec-7-enoyl-sn-glycerol 3-phosphate → 1,2-di-(7Z-tetradecenoyl)-sn-glycerol + phosphate  (periplasm)
   Genes: OOACHKCM_01143

471. Phospholipase A2 (phosphatidate, n-C14:1) (periplasm)
   H2O + 1,2-ditetradec-7-enoyl-sn-glycerol 3-phosphate → 1-tetradec-7-enoyl-sn-glycerol 3-phosphate + hydron + myristoleate  (periplasm)
   Genes: OOACHKCM_03810

472. Lysophospholipase L1 (2-acylglycerophosphotidate, n-C14:1) (periplasm)
   1-tetradec-7-enoyl-sn-glycerol 3-phosphate + H2O → sn-glycerol 3-phosphate(2-) + hydron + myristoleate  (periplasm)
   Genes: OOACHKCM_00316

473. Phospholipase A1 (phosphatidate, n-C14:1) (periplasm)
   H2O + 1,2-ditetradec-7-enoyl-sn-glycerol 3-phosphate → 2-tetradec-7-enoyl-sn-glycerol 3-phosphate + myristoleate  (periplasm)
   Genes: OOACHKCM_03810

474. Phospholipase A1 (phosphatidylglycerol, n-C14:1) (periplasm)
   H2O + Phosphatidylglycerol (ditetradec-7-enoyl, n-C14:1) → 2-Acyl-sn-glycero-3-phosphoglycerol (n-C14:1) + hydron + myristoleate  (periplasm)
   Genes: OOACHKCM_03810

475. Phospholipase A2 (phosphatidylglycerol, n-C14:1) (periplasm)
   H2O + Phosphatidylglycerol (ditetradec-7-enoyl, n-C14:1) → 1-Acyl-sn-glycero-3-phosphoglycerol (n-C14:1) + hydron + myristoleate  (periplasm)
   Genes: OOACHKCM_03810

476. Lysophospholipase L1 (2-acylglycerophosphoglycerol, n-C14:1) (periplasm)
   1-Acyl-sn-glycero-3-phosphoglycerol (n-C14:1) + H2O → sn-glycero-3-phosphoglycerol(1-) + hydron + myristoleate  (periplasm)
   Genes: OOACHKCM_00316

477. Phosphatidylglycerol phosphate phosphatase (periplasm, n-C14:1)
   H2O + Phosphatidylglycerophosphate (ditetradec-7-enoyl, n-C14:1) → Phosphatidylglycerol (ditetradec-7-enoyl, n-C14:1) + phosphate  (periplasm)
   Genes: OOACHKCM_00236 or OOACHKCM_01143

478. Phosphatidylglycerol phosphate phosphatase (periplasm, n-C16:0)
   H2O + Phosphatidylglycerophosphate (dihexadecanoyl, n-C16:0) → Phosphatidylglycerol (dihexadecanoyl, n-C16:0) + phosphate  (periplasm)
   Genes: OOACHKCM_00236 or OOACHKCM_01143

479. Phosphatidylglycerol phosphate phosphatase (periplasm, n-C18:0)
   H2O + Phosphatidylglycerophosphate (dioctadecanoyl, n-C18:0) → Phosphatidylglycerol (dioctadecanoyl, n-C18:0) + phosphate  (periplasm)
   Genes: OOACHKCM_00236 or OOACHKCM_01143

480. Lysophospholipase L2 (2-acylglycerophosphotidate, n-C14:1)
   2-tetradec-7-enoyl-sn-glycerol 3-phosphate + H2O → sn-glycerol 3-phosphate(2-) + 2 hydron + myristoleate  (cytosol)
   Genes: OOACHKCM_03814

481. Phosphatidylglycerol synthase (n-C16:0)
   CDP-dipalmitoyl-sn-glycerol(2-) + sn-glycerol 3-phosphate(2-) → cytidine 5'-monophosphate(2-) + hydron + Phosphatidylglycerophosphate (dihexadecanoyl, n-C16:0)  (cytosol)
   Genes: OOACHKCM_01757

482. Phosphatidylglycerol phosphate phosphatase (n-C16:0)
   H2O + Phosphatidylglycerophosphate (dihexadecanoyl, n-C16:0) → Phosphatidylglycerol (dihexadecanoyl, n-C16:0) + phosphate  (cytosol)
   Genes: OOACHKCM_00236 or OOACHKCM_01143

483. Murein crosslinking transpeptidase 1A:(A2pm->D-ala) (periplasm)
   Two linked disacharide pentapeptide murein units (uncrosslinked, middle of chain) → D-alanine + Two disacharide linked murein units, pentapeptide crosslinked tetrapeptide (A2pm->D-ala) (middle of chain)  (periplasm)
   Genes: (OOACHKCM_00433 and OOACHKCM_04502 and OOACHKCM_03308) or (OOACHKCM_00433 and OOACHKCM_04502 and OOACHKCM_04565)

484. Murein D,D-carboxypeptidase (murein5px4p) (periplasm)
   H2O + Two disacharide linked murein units, pentapeptide crosslinked tetrapeptide (A2pm->D-ala) (middle of chain) → D-alanine + Two disacharide linked murein units, tetrapeptide corsslinked tetrapeptide (A2pm->D-ala) (middle of chain)  (periplasm)
   Genes: OOACHKCM_00430 or OOACHKCM_03118 or OOACHKCM_00639 or OOACHKCM_01907 or OOACHKCM_00195 or OOACHKCM_02283

485. Murein D,D-endopeptidase (murein4px4p) (periplasm)
   H2O + Two disacharide linked murein units, tetrapeptide corsslinked tetrapeptide (A2pm->D-ala) (middle of chain) → Two linked disacharide tetrapeptide murein units (uncrosslinked, middle of chain)  (periplasm)
   Genes: OOACHKCM_03118 or OOACHKCM_02188 or OOACHKCM_02008 or OOACHKCM_01505 or OOACHKCM_01702 or OOACHKCM_02049 or OOACHKCM_00195

486. Murein lytic transglycosylase (murein4p4p) (periplasm)
   Two linked disacharide tetrapeptide murein units (uncrosslinked, middle of chain) → 2 N-Acetyl-D-glucosamine(anhydrous)N-Acetylmuramyl-tetrapeptide  (periplasm)
   Genes: OOACHKCM_02889 or OOACHKCM_04409 or OOACHKCM_02682 or OOACHKCM_02571 or OOACHKCM_01053 or OOACHKCM_02410 or OOACHKCM_00007 or OOACHKCM_00979

487. N-Acetyl-D-glucosamine(anhydrous)N-Acetylmuramyl-tetrapeptide amidase (periplasm)
   N-Acetyl-D-glucosamine(anhydrous)N-Acetylmuramyl-tetrapeptide + H2O → L-alanine-D-glutamate-meso-2,6-diaminoheptanedioate-D-alanine + N-Acetyl-D-glucosamine(anhydrous)N-Acetylmuramic acid  (periplasm)
   Genes: OOACHKCM_02720 or OOACHKCM_04177 or OOACHKCM_02288 or OOACHKCM_00682

488. Tetrapeptide L,D-carboxypeptidase (periplasm)
   L-alanine-D-glutamate-meso-2,6-diaminoheptanedioate-D-alanine + H2O → L-alanine-D-glutamate-meso-2,6-diaminoheptanedioate + D-alanine  (periplasm)
   Genes: OOACHKCM_02049

489. N-Acetyl-D-glucosamine(anhydrous)N-Acetylmuramyl-tetrapeptide L,D-carboxypeptidase (periplasmic)
   N-Acetyl-D-glucosamine(anhydrous)N-Acetylmuramyl-tetrapeptide + H2O → D-alanine + N-Acetyl-D-glucosamine(anhydrous)N-Acetylmuramyl-tripeptide  (periplasm)
   Genes: OOACHKCM_02049

490. N-Acetyl-D-glucosamine(anhydrous)N-Acetylmuramyl-tripeptide amidase (periplasm)
   N-Acetyl-D-glucosamine(anhydrous)N-Acetylmuramyl-tripeptide + H2O → L-alanine-D-glutamate-meso-2,6-diaminoheptanedioate + N-Acetyl-D-glucosamine(anhydrous)N-Acetylmuramic acid  (periplasm)
   Genes: OOACHKCM_04177 or OOACHKCM_02288 or OOACHKCM_02720 or OOACHKCM_00682

491. Murein L,D-carboxypeptidase (murein4p4p) (periplasm)
   H2O + Two linked disacharide tetrapeptide murein units (uncrosslinked, middle of chain) → D-alanine + Two linked disacharide tetrapeptide and tripeptide murein units (uncrosslinked, middle of chain)  (periplasm)
   Genes: OOACHKCM_00760 or OOACHKCM_01876 or OOACHKCM_00995 or OOACHKCM_01529 or OOACHKCM_00614

492. Murein L,D-carboxypeptidase (murein4p3p) (periplasm)
   H2O + Two linked disacharide tetrapeptide and tripeptide murein units (uncrosslinked, middle of chain) → D-alanine + Two linked disacharide tripeptide murein units (uncrosslinked, middle of chain)  (periplasm)
   Genes: OOACHKCM_00995 or OOACHKCM_00614 or OOACHKCM_01876 or OOACHKCM_01529 or OOACHKCM_00760

493. Murein lytic transglycosylase (murein3p3p) (periplasm)
   Two linked disacharide tripeptide murein units (uncrosslinked, middle of chain) → 2 N-Acetyl-D-glucosamine(anhydrous)N-Acetylmuramyl-tripeptide  (periplasm)
   Genes: OOACHKCM_04409 or OOACHKCM_02682 or OOACHKCM_02571 or OOACHKCM_01053 or OOACHKCM_02889 or OOACHKCM_02410 or OOACHKCM_00007 or OOACHKCM_00979

494. Murein lytic transglycosylase (murein4p3p) (periplasm)
   Two linked disacharide tetrapeptide and tripeptide murein units (uncrosslinked, middle of chain) → N-Acetyl-D-glucosamine(anhydrous)N-Acetylmuramyl-tripeptide + N-Acetyl-D-glucosamine(anhydrous)N-Acetylmuramyl-tetrapeptide  (periplasm)
   Genes: OOACHKCM_02889 or OOACHKCM_04409 or OOACHKCM_02682 or OOACHKCM_02571 or OOACHKCM_01053 or OOACHKCM_02410 or OOACHKCM_00007 or OOACHKCM_00979

495. Murein L,D-carboxypeptidase (murein5px4p) (periplasm)
   H2O + Two disacharide linked murein units, pentapeptide crosslinked tetrapeptide (A2pm->D-ala) (middle of chain) → D-alanyl-D-alanine zwitterion + Two disacharide linked murein units, tripeptide crosslinked tetrapeptide (A2pm->D-ala) (middle of chain)  (periplasm)
   Genes: OOACHKCM_00760 or OOACHKCM_01876 or OOACHKCM_00995 or OOACHKCM_01529 or OOACHKCM_00614

496. Murein D,D-endopeptidase (murein3px4p) (periplasm)
   H2O + Two disacharide linked murein units, tripeptide crosslinked tetrapeptide (A2pm->D-ala) (middle of chain) → Two linked disacharide tetrapeptide and tripeptide murein units (uncrosslinked, middle of chain)  (periplasm)
   Genes: OOACHKCM_03118 or OOACHKCM_02188 or OOACHKCM_02008 or OOACHKCM_01505 or OOACHKCM_01702 or OOACHKCM_02049 or OOACHKCM_00195

497. Murein D,D-endopeptidase (murein5px4p) (periplasm)
   H2O + Two disacharide linked murein units, pentapeptide crosslinked tetrapeptide (A2pm->D-ala) (middle of chain) → Two linked disacharide pentapeptide and tetrapeptide murein units (uncrosslinked, middle of chain)  (periplasm)
   Genes: OOACHKCM_03118 or OOACHKCM_02188 or OOACHKCM_02008 or OOACHKCM_02049 or OOACHKCM_00195 or OOACHKCM_01505 or OOACHKCM_01702

498. Murein D,D-carboxypeptidase (murein5p4p) (periplasm)
   H2O + Two linked disacharide pentapeptide and tetrapeptide murein units (uncrosslinked, middle of chain) → D-alanine + Two linked disacharide tetrapeptide murein units (uncrosslinked, middle of chain)  (periplasm)
   Genes: OOACHKCM_00430 or OOACHKCM_03118 or OOACHKCM_00639 or OOACHKCM_01907 or OOACHKCM_02283 or OOACHKCM_00195

499. Murein crosslinking transpeptidase 1A:(A2pm->D-ala) (periplasm)
   Three linked disacharide pentapeptide murein units (uncrosslinked, middle of chain) → 2 D-alanine + Three disacharide linked murein units (pentapeptide crosslinked tetrapeptide (A2pm->D-ala) tetrapeptide corsslinked tetrapeptide (A2pm->D-ala)) (middle of chain)  (periplasm)
   Genes: (OOACHKCM_00433 and OOACHKCM_04502 and OOACHKCM_03308) or (OOACHKCM_00433 and OOACHKCM_04502 and OOACHKCM_04565)

500. Murein D,D-carboxypeptidase (murein5px4px4p) (periplasm)
   H2O + Three disacharide linked murein units (pentapeptide crosslinked tetrapeptide (A2pm->D-ala) tetrapeptide corsslinked tetrapeptide (A2pm->D-ala)) (middle of chain) → D-alanine + Three disacharide linked murein units (tetrapeptide crosslinked tetrapeptide (A2pm->D-ala) & tetrapeptide corsslinked tetrapeptide (A2pm->D-ala)) (middle of chain)  (periplasm)
   Genes: OOACHKCM_00430 or OOACHKCM_03118 or OOACHKCM_00639 or OOACHKCM_01907 or OOACHKCM_02283 or OOACHKCM_00195

501. Murein D,D-endopeptidase (murein4px4px4p) (periplasm)
   H2O + Three disacharide linked murein units (tetrapeptide crosslinked tetrapeptide (A2pm->D-ala) & tetrapeptide corsslinked tetrapeptide (A2pm->D-ala)) (middle of chain) → Three disacharide linked murein units (tetrapeptide crosslinked tetrapeptide (A2pm->D-ala), one uncrosslinked tetrapaptide) (middle of chain)  (periplasm)
   Genes: OOACHKCM_03118 or OOACHKCM_02188 or OOACHKCM_02008 or OOACHKCM_00195 or OOACHKCM_02049 or OOACHKCM_01505 or OOACHKCM_01702

502. Murein lytic transglycosylase (murein4px4p4p) (periplasm)
   Three disacharide linked murein units (tetrapeptide crosslinked tetrapeptide (A2pm->D-ala), one uncrosslinked tetrapaptide) (middle of chain) → N-Acetyl-D-glucosamine(anhydrous)N-Acetylmuramyl-tetrapeptide + Two disacharide linked murein units, tetrapeptide corsslinked tetrapeptide (A2pm->D-ala) (middle of chain)  (periplasm)
   Genes: OOACHKCM_04409 or OOACHKCM_02682 or OOACHKCM_02571 or OOACHKCM_01053 or OOACHKCM_02889 or OOACHKCM_02410 or OOACHKCM_00007 or OOACHKCM_00979

503. Murein crosslinking transpeptidase 1B:(A2pm->A2pm) (periplasm)
   Two linked disacharide pentapeptide murein units (uncrosslinked, middle of chain) → D-alanyl-D-alanine zwitterion + Two disacharide linked murein units, pentapeptide corsslinked tripeptide (A2pm->A2pm) (middle of chain)  (periplasm)
   Genes: OOACHKCM_01529 or OOACHKCM_00760

504. Murein L,D-carboxypeptidase (murein5px3p) (periplasm)
   H2O + Two disacharide linked murein units, pentapeptide corsslinked tripeptide (A2pm->A2pm) (middle of chain) → D-alanyl-D-alanine zwitterion + Two disacharide linked murein units, tripeptide crosslinked tripeptide (A2pm->A2pm) (middle of chain)  (periplasm)
   Genes: OOACHKCM_00760 or OOACHKCM_01876 or OOACHKCM_00995 or OOACHKCM_01529 or OOACHKCM_00614

505. Murein L,D-endopeptidase (murein3px3p) (periplasm)
   H2O + Two disacharide linked murein units, tripeptide crosslinked tripeptide (A2pm->A2pm) (middle of chain) → Two linked disacharide tripeptide murein units (uncrosslinked, middle of chain)  (periplasm)
   Genes: OOACHKCM_02188

506. Murein L,D-endopeptidase (murein5px3p) (periplasm)
   H2O + Two disacharide linked murein units, pentapeptide corsslinked tripeptide (A2pm->A2pm) (middle of chain) → Two linked disacharide pentapeptide and tripeptide murein units (uncrosslinked, middle of chain)  (periplasm)
   Genes: OOACHKCM_02188

507. Murein D,D-carboxypeptidase (murein5p3p) (periplasm)
   H2O + Two linked disacharide pentapeptide and tripeptide murein units (uncrosslinked, middle of chain) → D-alanine + Two linked disacharide tetrapeptide and tripeptide murein units (uncrosslinked, middle of chain)  (periplasm)
   Genes: OOACHKCM_00430 or OOACHKCM_03118 or OOACHKCM_00639 or OOACHKCM_01907 or OOACHKCM_02283 or OOACHKCM_00195

508. DsbC:glutathione thiotransferase
   Protein disulfide isomerase II (oxidized) + 2 glutathionate(1-) → Protein disulfide isomerase II (reduced) + glutathione disulfide(2-)  (periplasm)
   Genes: OOACHKCM_02810

509. DsbG:glutathione thiotransferase
   Periplasmic disulfide isomerase/thiol-disulphide oxidase (oxidized) + 2 glutathionate(1-) → Periplasmic disulfide isomerase/thiol-disulphide oxidase (reduced) + glutathione disulfide(2-)  (periplasm)
   Genes: OOACHKCM_00403

510. Phospholipase A2 (phosphatidylethanolamine, n-C14:1) (periplasm)
   H2O + Phosphatidylethanolamine (ditetradec-7-enoyl, n-C14:1) → 1-Acyl-sn-glycero-3-phosphoethanolamine (n-C14:1) + hydron + myristoleate  (periplasm)
   Genes: OOACHKCM_03810

511. Lysophospholipase L1 (2-acylglycerophosphoethanolamine, n-C14:1) (periplasm)
   1-Acyl-sn-glycero-3-phosphoethanolamine (n-C14:1) + H2O → glycerophosphatidylethanolamine + hydron + myristoleate  (periplasm)
   Genes: OOACHKCM_00316

512. Phospholipase A2 (phosphatidylethanolamine, n-C18:1) (periplasm)
   H2O + Phosphatidylethanolamine (dioctadec-11-enoyl, n-C18:1) → 1-Acyl-sn-glycero-3-phosphoethanolamine (n-C18:1) + hydron + oleate  (periplasm)
   Genes: OOACHKCM_03810

513. Lysophospholipase L1 (2-acylglycerophosphoethanolamine, n-C18:1) (periplasm)
   1-Acyl-sn-glycero-3-phosphoethanolamine (n-C18:1) + H2O → glycerophosphatidylethanolamine + hydron + oleate  (periplasm)
   Genes: OOACHKCM_00316

514. Phospholipase A2 (phosphatidylethanolamine, n-C14:0) (periplasm)
   H2O + Phosphatidylethanolamine (ditetradecanoyl, n-C14:0) → 1-myristoyl-sn-glycero-3-phosphoethanolamine zwitterion + hydron + tetradecanoate  (periplasm)
   Genes: OOACHKCM_03810

515. Murein D,D-carboxypeptidase (murein5p5p) (periplasm)
   H2O + Two linked disacharide pentapeptide murein units (uncrosslinked, middle of chain) → D-alanine + Two linked disacharide pentapeptide and tetrapeptide murein units (uncrosslinked, middle of chain)  (periplasm)
   Genes: OOACHKCM_00430 or OOACHKCM_03118 or OOACHKCM_00639 or OOACHKCM_01907 or OOACHKCM_02283 or OOACHKCM_00195

516. N-Acetyl-D-glucosamine(anhydrous)N-Acetylmuramyl-tetrapeptide beta -1,4-N-acetylglucosaminidase
   N-Acetyl-D-glucosamine(anhydrous)N-Acetylmuramyl-tetrapeptide + H2O → N-acetyl-D-glucosamine + 1,6-anhydrous-N-Acetylmuramyl-tetrapeptide  (cytosol)
   Genes: OOACHKCM_00989

517. Anhydrous-N-Acetylmuramyl-tetrapeptide L,D-carboxypeptidase
   1,6-anhydrous-N-Acetylmuramyl-tetrapeptide + H2O → D-alanine + 1,6-anhydrous-N-Acetylmuramyl-tripeptide  (cytosol)
   Genes: OOACHKCM_01052

518. Anhydrous-N-Acetylmuramyl-tetrapeptide amidase
   1,6-anhydrous-N-Acetylmuramyl-tetrapeptide + H2O → L-alanine-D-glutamate-meso-2,6-diaminoheptanedioate-D-alanine + 1,6-anhydro-N-acetyl-beta-muramate  (cytosol)
   Genes: OOACHKCM_04526

519. Murein L,D-carboxypeptidase (murein5p5p) (periplasm)
   H2O + Two linked disacharide pentapeptide murein units (uncrosslinked, middle of chain) → D-alanyl-D-alanine zwitterion + Two linked disacharide pentapeptide and tripeptide murein units (uncrosslinked, middle of chain)  (periplasm)
   Genes: OOACHKCM_00995 or OOACHKCM_01529 or OOACHKCM_00614 or OOACHKCM_00760 or OOACHKCM_01876

520. Phosphatidylglycerol phosphate phosphatase (periplasm, n-C14:0)
   H2O + Phosphatidylglycerophosphate (didodecanoyl, n-C12:0) → Phosphatidylglycerol (didodecanoyl, n-C12:0) + phosphate  (periplasm)
   Genes: OOACHKCM_00236 or OOACHKCM_01143

521. Phosphatidylglycerol phosphate phosphatase (periplasm, n-C18:1)
   H2O + Phosphatidylglycerophosphate (dioctadec-11-enoyl, n-C18:1) → Phosphatidylglycerol (dioctadec-11-enoyl, n-C18:1) + phosphate  (periplasm)
   Genes: OOACHKCM_00236 or OOACHKCM_01143

522. Lysophospholipase L2 (2-acylglycerophosphoglycerol, n-C14:0)
   2-Acyl-sn-glycero-3-phosphoglycerol (n-C14:0) + H2O → sn-glycero-3-phosphoglycerol(1-) + hydron + tetradecanoate  (cytosol)
   Genes: OOACHKCM_03814

523. Lysophospholipase L2 (2-acylglycerophosphoglycerol, n-C16:0)
   2-Acyl-sn-glycero-3-phosphoglycerol (n-C16:0) + H2O → sn-glycero-3-phosphoglycerol(1-) + hydron + hexadecanoate  (cytosol)
   Genes: OOACHKCM_03814

524. Lysophospholipase L2 (2-acylglycerophosphoglycerol, n-C12:0)
   2-Acyl-sn-glycero-3-phosphoglycerol (n-C12:0) + H2O → dodecanoate + sn-glycero-3-phosphoglycerol(1-) + hydron  (cytosol)
   Genes: OOACHKCM_03814

525. Phosphoethanolamine transferase (c-C16:1)
   (Kdo)2-lipid A(6-) (E. coli) + Phosphatidylethanolamine (dihexadec-9enoyl, n-C16:1) → 1,2-di-palmitoleoyl-2-sn-glycerol + Phosphoethanolamine KDO(2)-lipid (A)  (periplasm)
   Genes: OOACHKCM_03466

526. Phosphatidylserine syntase (n-C16:0)
   CDP-dipalmitoyl-sn-glycerol(2-) + L-serine → cytidine 5'-monophosphate(2-) + hydron + Phosphatidylserine (dihexadecanoyl, n-C16:0)  (cytosol)
   Genes: OOACHKCM_02437

527. Phosphatidylglycerol phosphate phosphatase (periplasm, n-C16:1)
   H2O + Phosphatidylglycerophosphate (dihexadec-9-enoyl, n-C16:1) → Phosphatidylglycerol (dihexadec-9-enoyl, n-C16:1) + phosphate  (periplasm)
   Genes: OOACHKCM_00236 or OOACHKCM_01143

528. Phospholipase A1 (phosphatidylethanolamine, n-C14:1) (periplasm)
   H2O + Phosphatidylethanolamine (ditetradec-7-enoyl, n-C14:1) → 2-Acyl-sn-glycero-3-phosphoethanolamine (n-C14:1) + hydron + myristoleate  (periplasm)
   Genes: OOACHKCM_03810

529. Lysophospholipase L2 (2-acylglycerophosphoethanolamine, n-C12:0)
   2-Acyl-sn-glycero-3-phosphoethanolamine (n-C12:0) + H2O → dodecanoate + glycerophosphatidylethanolamine + hydron  (cytosol)
   Genes: OOACHKCM_03814

530. Phospholipase A2 (phosphatidylethanolamine, n-C12:0) (periplasm)
   H2O + Phosphatidylethanolamine (didodecanoyl, n-C12:0) → PE(12:0/0:0) + dodecanoate + hydron  (periplasm)
   Genes: OOACHKCM_03810

531. Lysophospholipase L2 (2-acylglycerophosphotidate, n-C12:0)
   2-dodecanoyl-sn-glycerol 3-phosphate + H2O → dodecanoate + sn-glycerol 3-phosphate(2-) + 2 hydron  (cytosol)
   Genes: OOACHKCM_03814

532. Phospholipase A2 (phosphatidylethanolamine, n-C16:1) (periplasm)
   H2O + Phosphatidylethanolamine (dihexadec-9enoyl, n-C16:1) → 1-Acyl-sn-glycero-3-phosphoethanolamine (n-C16:1) + hydron + palmitoleate  (periplasm)
   Genes: OOACHKCM_03810

533. Lysophospholipase L1 (2-acylglycerophosphoethanolamine, n-C16:1) (periplasm)
   1-Acyl-sn-glycero-3-phosphoethanolamine (n-C16:1) + H2O → glycerophosphatidylethanolamine + hydron + palmitoleate  (periplasm)
   Genes: OOACHKCM_00316

534. Lysophospholipase L2 (2-acylglycerophosphotidate, n-C14:0)
   2-tetradecanoyl-sn-glycerol 3-phosphate + H2O → sn-glycerol 3-phosphate(2-) + 2 hydron + tetradecanoate  (cytosol)
   Genes: OOACHKCM_03814

535. Lysophospholipase L2 (2-acylglycerophosphotidate, n-C16:0)
   2-hexadecanoyl-sn-glycerol 3-phosphate + H2O → sn-glycerol 3-phosphate(2-) + 2 hydron + hexadecanoate  (cytosol)
   Genes: OOACHKCM_03814

536. Lysophospholipase L2 (2-acylglycerophosphotidate, n-C16:1)
   2-hexadec-9-enoyl-sn-glycerol 3-phosphate + H2O → sn-glycerol 3-phosphate(2-) + 2 hydron + palmitoleate  (cytosol)
   Genes: OOACHKCM_03814

537. Lysophospholipase L2 (2-acylglycerophosphotidate, n-C18:0)
   2-octadecanoyl-sn-glycerol 3-phosphate + H2O → sn-glycerol 3-phosphate(2-) + 2 hydron + octadecanoate  (cytosol)
   Genes: OOACHKCM_03814

538. Lysophospholipase L2 (2-acylglycerophosphotidate, n-C18:1)
   2-octadec-11-enoyl-sn-glycerol 3-phosphate + H2O → sn-glycerol 3-phosphate(2-) + 2 hydron + oleate  (cytosol)
   Genes: OOACHKCM_03814

539. Cyclic pyranopterin monophosphate synthase
   GTP(4-) + H2O → Cyclic pyranopterin monophosphate + diphosphate(3-)  (cytosol)
   Genes: OOACHKCM_00576 and OOACHKCM_00574

540. Lipoate-ATP adenylate transferase
   ATP(4-) + (R)-lipoic acid → Lipoyl-AMP + diphosphate(3-)  (cytosol)
   Genes: OOACHKCM_04403

541. Lipoyl-adenylate protein ligase
   Lipoyl-AMP → adenosine 5'-monophosphate(2-) + Lipoate (protein bound)  (cytosol)
   Genes: OOACHKCM_04403

542. 1-O-Methyl-Beta-D-glucuronidase
   H2O + 1-O-methyl-Beta-D-glucuronate → D-glucopyranuronate + methanol  (cytosol)
   Genes: OOACHKCM_01465

543. Enterochelin Esterase (Fe containing)
   Fe-enterobactin + H2O → 2-3-dihydroxybenzoylserine trimer-Fe-III  (cytosol)
   Genes: OOACHKCM_00382

544. Fe(III)-(2,3-dihydroxybenzoylserine)3 reductase via NADPH
   2 2-3-dihydroxybenzoylserine trimer-Fe-III + NADPH(4-) → 2 2-3-dihydroxybenzoylserine trimer + 2 iron(2+) + 3 hydron + NADP(3-)  (cytosol)
   Genes: OOACHKCM_03006

545. tellurite methyltransferase
   (S)-S-adenosyl-L-methionine + tellurite → S-adenosyl-L-homocysteine zwitterion + methanetelluronate(1-)  (cytosol)
   Genes: OOACHKCM_01261

546. Phospho-AI-2 isomerase
   (2S)-2-hydroxy-3,4-diketopentyl phosphate(2-) → 3-hydroxy-5-phosphonooxypentane-2,4-dione  (cytosol)
   Genes: OOACHKCM_01348

547. ?-D-xyloside xylohydrolase
   H2O + Isoprimeverose → D-glucopyranose + D-xylopyranose  (cytosol)
   Genes: OOACHKCM_03584

548. Phosphoethanolamine transferase (c-C16:1)
   (Kdo)2-lipid A(6-) (E. coli) + Phosphatidylethanolamine (dioctadec-11-enoyl, n-C18:1) → 1,2-di-[(11Z)-octadecenoyl]glycerol + Phosphoethanolamine KDO(2)-lipid (A)  (periplasm)
   Genes: OOACHKCM_03466

549. Acid phosphatase (FMN)
   FMN + H2O → phosphate + riboflavin  (periplasm)
   Genes: OOACHKCM_00202

550. 2-hydroxycyclohepta-1,4,6-triene-1-carboxyl-CoA thioesterase
   2-hydroxycyclohepta-1,4,6-triene-1-carboxyl-CoA + H2O → 2-hydroxycyclohepta-1,4,6-triene-1-carboxylate + coenzyme A(4-)  (cytosol)
   Genes: OOACHKCM_01238

551. cyclic bis(3'->5')diguanylate 3'-guanylylhydrolase
   Ecoli_panGEMs__C16463 + H2O → pGpG(3-)  (cytosol)
   Genes: OOACHKCM_01659 and OOACHKCM_00632 and OOACHKCM_02050 and OOACHKCM_02251 and OOACHKCM_03448 and OOACHKCM_04065 and OOACHKCM_00277 and OOACHKCM_01025

552. S-adenosyl-L-methionine:tRNA 5-(aminomethyl)-2-thiouridylate N-methyltransferase
   Ecoli_panGEMs__C11478 + (S)-S-adenosyl-L-methionine → Ecoli_panGEMs__C04728 + S-adenosyl-L-homocysteine zwitterion  (cytosol)
   Genes: OOACHKCM_02184

553. 6-carboxy-5,6,7,8-tetrahydropterin ammonia-lyase
   Ecoli_panGEMs__cph4 → 7-carboxylato-7-deazaguanine + Ecoli_panGEMs__nh4  (cytosol)
   Genes: OOACHKCM_02644

554. acyl-CoA:L-glutamine N-acyltransferase
   Ecoli_panGEMs__acoa + L-glutamine → Ecoli_panGEMs__C02716 + coenzyme A(4-)  (cytosol)
   Genes: OOACHKCM_02748

555. N4-acetylcytidine amidohydrolase
   Ecoli_panGEMs__C22293 + H2O → acetate + cytidine  (cytosol)
   Genes: OOACHKCM_02817

556. peptidylproline cis-trans-isomerase
   Ecoli_panGEMs__C03798 → Ecoli_panGEMs__C03633  (cytosol)
   Genes: OOACHKCM_03259 and OOACHKCM_03276 and OOACHKCM_03761 and OOACHKCM_04216 and OOACHKCM_04446 and OOACHKCM_00343

557. ferrocytochrome-c:hydrogen-peroxide oxidoreductase
   2 Ecoli_panGEMs__focytcc553 + Ecoli_panGEMs__h2o2 → 2 Ecoli_panGEMs__ficytc + 2 H2O  (cytosol)
   Genes: OOACHKCM_03437

558. [Wnt]-O-(9Z)-hexadec-9-enoyl-L-serine acylhydrolase
   Ecoli_panGEMs__C21171 + H2O → Ecoli_panGEMs__C08362 + Ecoli_panGEMs__C21172  (cytosol)
   Genes: OOACHKCM_04198 and OOACHKCM_00481

559. dolichyl beta-D-glucosyl-phosphate:alpha-D-Glc-(1->3)-alpha-D-Glc-(1->3)-alpha-D-Man-(1->2)-alpha-D-Man-(1->2)-alpha-D-Man-(1->3)-[alpha-D-Man-(1->2)-alpha-D-Man-(1->3)-[alpha-D-Man-(1->2)-alpha-D-Man-(1->6)]-alpha-D-Man-(1->6)]-beta-D-Man-(1->4)-beta-D-GlcNAc-(1->4)-alpha-D-GlcNAc-diphosphodolichol alpha-1,2-glucosyltransferase (configuration-retaining)
   Ecoli_panGEMs__G10599 + Ecoli_panGEMs__G10618 → Ecoli_panGEMs__G00008 + Ecoli_panGEMs__G10622  (cytosol)
   Genes: OOACHKCM_00184

560. CDP-diacylglycerol:phosphatidylglycerol diacylglycerolphosphotransferase (CMP-forming)
   Ecoli_panGEMs__cdpdag_cho + Ecoli_panGEMs__pglyc_cho → Ecoli_panGEMs__clpn_cho + cytidine 5'-monophosphate(2-)  (cytosol)
   Genes: OOACHKCM_00930

561. glutathione gamma-glutamyl cyclotransferase (5-oxo-L-proline producing)
   glutathionate(1-) → Ecoli_panGEMs__5oxpro + L-cysteinylglycine zwitterion  (cytosol)
   Genes: OOACHKCM_01081

562. 2-O-(alpha-D-mannosyl)-3-phosphoglycerate phosphohydrolase
   Ecoli_panGEMs__C11516 + H2O → Ecoli_panGEMs__manglyc + phosphate  (cytosol)
   Genes: OOACHKCM_01794

563. Ferrichrome Fe(III)-loading reaction (spontaneous)
   iron(3+) + Ferrichrome minus Fe(III) → Ferrichrome  (extracellular space)
   Genes: none (spontaneous)

564. Aerobactin Fe-loading reaction (spontaneous)
   aerobactinate(3-) + iron(3+) → Aerobactin  (extracellular space)
   Genes: none (spontaneous)

565. Ferroxamine Fe3-loading reaction (spontaneous)
   iron(3+) + Ferroxamine minus Fe(3) → Generic ferrioxamine-Fe-III  (extracellular space)
   Genes: none (spontaneous)

566. Enterobactin Fe(III) binding (spontaneous)
   enterobactin + iron(3+) → Fe-enterobactin  (extracellular space)
   Genes: none (spontaneous)

567. Fe(III) hydroxamate Fe-loading reaction (spontaneaous)
   iron(3+) + Fe(III)hydoxamate, unloaded → Fe(III)hydroxamate  (extracellular space)
   Genes: none (spontaneous)

568. Coprogen Fe-loading reaction (spontaneaous)
   Coprogen unloaded (no Fe(III)) + iron(3+) → Coprogen  (extracellular space)
   Genes: none (spontaneous)

569. Dicitrate Fe(III) binding (spontaneous)
   2 citrate(3-) + iron(3+) → Fe(III)dicitrate  (extracellular space)
   Genes: none (spontaneous)

570. GDP-D-mannose dehydratase
   GDP-alpha-D-mannose(2-) → Ecoli_panGEMs__gdpofuc_DUP1 + H2O  (cytosol)
   Genes: GAP

571. GDP-4-dehydro-6-deoxy-D-mannose epimerase
   Ecoli_panGEMs__gdpofuc_DUP1 → GDP-4-dehydro-6-deoxy-alpha-D-mannose(2-)  (cytosol)
   Genes: GAP

572. O16 antigen polymerase (periplasm)
   2 O16 antigen undecaprenyl diphosphate → hydron + (O16 antigen)x2 undecaprenyl diphosphate + ditrans,polycis-undecaprenyl diphosphate(3-)  (periplasm)
   Genes: GAP

573. O16 antigen polymerase (periplasm)
   (O16 antigen)x2 undecaprenyl diphosphate + O16 antigen undecaprenyl diphosphate → hydron + (O16 antigen)x3 undecaprenyl diphosphate + ditrans,polycis-undecaprenyl diphosphate(3-)  (periplasm)
   Genes: GAP

574. O16 antigen polymerase (periplasm)
   (O16 antigen)x3 undecaprenyl diphosphate + O16 antigen undecaprenyl diphosphate → hydron + (O16 antigen)x4 undecaprenyl diphosphate + ditrans,polycis-undecaprenyl diphosphate(3-)  (periplasm)
   Genes: GAP

575. O16 anitgen (x4) ligase (periplasm)
   Core oligosaccharide lipid A + (O16 antigen)x4 undecaprenyl diphosphate → hydron + (O16 antigen)x4 core oligosaccharide lipid A + ditrans,polycis-undecaprenyl diphosphate(3-)  (periplasm)
   Genes: GAP

576. aconitase (half-reaction A, Citrate hydro-lyase)
   citrate(3-) ⇌ cis-aconitate(3-) + H2O  (cytosol)
   Genes: OOACHKCM_04534 or OOACHKCM_01141
   Rhea 10228

577. Fe-enterobactin reduction via nadph
   2 Fe-enterobactin + NADPH(4-) → 2 enterobactin + 2 iron(2+) + hydron + NADP(3-)  (cytosol)
   Genes: OOACHKCM_03006

578. Ferric-dicitrate reductase via nadph
   2 Fe(III)dicitrate + NADPH(4-) → 4 citrate(3-) + 2 iron(2+) + hydron + NADP(3-)  (cytosol)
   Genes: OOACHKCM_03006